AGORA2 Providencia alcalifaciens DSM 30120: Others
Organism: Providencia alcalifaciens DSM 30120
3 reactions and 2 genes.
Reactions are grouped by the subsystem they have in other AGORA2 strains.

- Choline → Acetaldehyde + trimethylamine in the cytoplasm. Choline-TMA lyase (EC 4.3.99.4), no gene assigned.
- Malonate + H+ → Acetate + CO2 in the cytoplasm. Malonate decarboxylase (EC 4.1.1.89), encoded by 520999.6.peg.3493.
- H2O + Peptide-L-methionine + Oxidized thioredoxin ⇌ Peptide-L-methionine (R)-S-oxide + Reduced thioredoxin in the cytoplasm. Peptide-methionine thioredoxin-disulfide S-oxidoreductase, encoded by 520999.6.peg.1640.